One subsystem of Lactobacillus delbrueckii subsp. delbrueckii strain KCTC 13731 (Tjmoutinho/Lactobacillus), a genome-scale metabolic model of Lactobacillus delbrueckii subsp. delbrueckii: 6 reactions and 1 gene.
The model file names no subsystems; reactions are grouped by the subsystem or pathway that their identifiers have in BiGG, VMH, KEGG or MetaCyc, so a group may be only a fragment of its pathway.

reaction | equation | compartment | EC | gene rule | PMID
hydroxycinnamoyl-CoA:anthocyanidin 3,5-diglucoside 5-O-glucoside-6'''-O-hydroxycinnamoyltransferase | 4-Coumaroyl-CoA + Pelargonin <-> CoA + Pelargonidin 3-O-beta-D-glucoside 5-O-(6-coumaroyl-beta-D-glucoside) | cytosol | 2.3.1.153 | 83684_._5_._peg_._293 | -
hydroxycinnamoyl-CoA:anthocyanidin 3,5-diglucoside 5-O-glucoside-6'''-O-hydroxycinnamoyltransferase | Caffeoyl-CoA + Cyanin <-> CoA + Cyanidin 3-glucoside 5-caffeoylglucoside | cytosol | 2.3.1.153 | 83684_._5_._peg_._293 | -
hydroxycinnamoyl-CoA:anthocyanidin 3,5-diglucoside 5-O-glucoside-6'''-O-hydroxycinnamoyltransferase | Caffeoyl-CoA + Delphin <-> CoA + Delphinidin 3-glucoside 5-caffoyl-glucoside | cytosol | 2.3.1.153 | 83684_._5_._peg_._293 | -
hydroxycinnamoyl-CoA:anthocyanidin 3,5-diglucoside 5-O-glucoside-6'''-O-hydroxycinnamoyltransferase | 4-Coumaroyl-CoA + Delphin <-> CoA + Delphinidin 3-O-beta-D-glucoside 5-O-(6-coumaroyl-beta-D-glucoside) | cytosol | 2.3.1.153 | 83684_._5_._peg_._293 | -
hydroxycinnamoyl-CoA:anthocyanidin 3,5-diglucoside 5-O-glucoside-6'''-O-hydroxycinnamoyltransferase | Caffeoyl-CoA + Pelargonin <-> CoA + Pelargonidin 3-glucoside 5-caffeoylglucoside | cytosol | 2.3.1.153 | 83684_._5_._peg_._293 | -
hydroxycinnamoyl-CoA:anthocyanidin 3,5-diglucoside 5-O-glucoside-6'''-O-hydroxycinnamoyltransferase | 4-Coumaroyl-CoA + Cyanin <-> CoA + Cyanidin 3-O-beta-D-glucoside 5-O-(6-coumaroyl-beta-D-glucoside) | cytosol | 2.3.1.153 | 83684_._5_._peg_._293 | -

Subsystem: Anthocyanin biosynthesis